ROS detoxification in Homo sapiens
Subsystem of iPSC_DA (opencobra/cobratoolbox), a genome-scale metabolic model of Homo sapiens. It holds 3 reactions and 3 genes.

1. Catalase, EC 1.11.1.21, 1.11.1.6
   2 Hydrogen Peroxide → 2 H2O + Oxygen  (mitochondrion)
   Genes: CAT

2. Superoxide Dismutase, EC 1.15.1.1
   2 H+ + 2 Superoxide → Oxygen + Hydrogen Peroxide  (mitochondrion)
   Genes: SOD2

3. Superoxide Dismutase, EC 1.15.1.1
   2 H+ + 2 Superoxide → Oxygen + Hydrogen Peroxide  (cytosol)
   Genes: SOD1

Genes: CAT, SOD2, SOD1